Murein Recycling in Gluconobacter oxydans 621H
Subsystem of EMBL GEMs Gluconobacter oxydans 621H, a genome-scale metabolic model of Gluconobacter oxydans 621H. It holds 11 reactions and 9 genes.
The model file names no subsystems; reactions are grouped by the subsystem or pathway that their identifiers have in BiGG, VMH, KEGG or MetaCyc, so a group may be only a fragment of its pathway.

reaction | equation | compartment | EC | gene rule | PMID
MDDEP4pp: Murein D,D-endopeptidase (murein4px4px4p) (periplasm) | H2O + Three disacharide linked murein units (tetrapeptide crosslinked tetrapeptide (A2pm->D-ala) & tetrapeptide corsslinked tetrapeptide (A2pm->D-ala)) (middle of chain) → Three disacharide linked murein units (tetrapeptide crosslinked tetrapeptide (A2pm->D-ala), one uncrosslinked tetrapaptide) (middle of chain) | periplasm | - | - | -
MLTGY4pp: Murein lytic transglycosylase (murein4px4p4p) (periplasm) | Three disacharide linked murein units (tetrapeptide crosslinked tetrapeptide (A2pm->D-ala), one uncrosslinked tetrapaptide) (middle of chain) → N-Acetyl-D-glucosamine(anhydrous)N-Acetylmuramyl-tetrapeptide + Two disacharide linked murein units, tetrapeptide corsslinked tetrapeptide (A2pm->D-ala) (middle of chain) | periplasm | - | WP_011251624.1 or WP_011252959.1 or WP_011253406.1 or WP_011253800.1 or WP_024716634.1 or WP_034954025.1 | -
AGM4PApp: N-Acetyl-D-glucosamine(anhydrous)N-Acetylmuramyl-tetrapeptide amidase (periplasm) | N-Acetyl-D-glucosamine(anhydrous)N-Acetylmuramyl-tetrapeptide + H2O → L-alanine-D-glutamate-meso-2,6-diaminoheptanedioate-D-alanine + N-Acetyl-D-glucosamine(anhydrous)N-Acetylmuramic acid | periplasm | - | WP_034953767.1 | -
4PCPpp: Tetrapeptide L,D-carboxypeptidase (periplasm) | L-alanine-D-glutamate-meso-2,6-diaminoheptanedioate-D-alanine + H2O → L-alanine-D-glutamate-meso-2,6-diaminoheptanedioate + D-Alanine | periplasm | - | - | -
MDDEP1pp: Murein D,D-endopeptidase (murein4px4p) (periplasm) | H2O + Two disacharide linked murein units, tetrapeptide corsslinked tetrapeptide (A2pm->D-ala) (middle of chain) → Two linked disacharide tetrapeptide murein units (uncrosslinked, middle of chain) | periplasm | - | - | -
MLTGY1pp: Murein lytic transglycosylase (murein4p4p) (periplasm) | Two linked disacharide tetrapeptide murein units (uncrosslinked, middle of chain) → 2 N-Acetyl-D-glucosamine(anhydrous)N-Acetylmuramyl-tetrapeptide | periplasm | - | WP_011251624.1 or WP_011252959.1 or WP_011253406.1 or WP_011253800.1 or WP_024716634.1 or WP_034954025.1 | -
MLDEP1pp: Murein L,D-endopeptidase (murein3px3p) (periplasm) | H2O + Two disacharide linked murein units, tripeptide crosslinked tripeptide (A2pm->A2pm) (middle of chain) → Two linked disacharide tripeptide murein units (uncrosslinked, middle of chain) | periplasm | - | WP_011253386.1 or WP_024717278.1 | -
MLTGY3pp: Murein lytic transglycosylase (murein3p3p) (periplasm) | Two linked disacharide tripeptide murein units (uncrosslinked, middle of chain) → 2 N-Acetyl-D-glucosamine(anhydrous)N-Acetylmuramyl-tripeptide | periplasm | - | WP_011251624.1 or WP_011252959.1 or WP_011253406.1 or WP_011253800.1 or WP_024716634.1 or WP_034954025.1 | -
AGM3PApp: N-Acetyl-D-glucosamine(anhydrous)N-Acetylmuramyl-tripeptide amidase (periplasm) | N-Acetyl-D-glucosamine(anhydrous)N-Acetylmuramyl-tripeptide + H2O → L-alanine-D-glutamate-meso-2,6-diaminoheptanedioate + N-Acetyl-D-glucosamine(anhydrous)N-Acetylmuramic acid | periplasm | - | WP_034953767.1 | -
MLDEP2pp: Murein L,D-endopeptidase (murein5px3p) (periplasm) | H2O + Two disacharide linked murein units, pentapeptide corsslinked tripeptide (A2pm->A2pm) (middle of chain) → Two linked disacharide pentapeptide and tripeptide murein units (uncrosslinked, middle of chain) | periplasm | - | WP_011253386.1 or WP_024717278.1 | -
MLTGY2pp: Murein lytic transglycosylase (murein4p3p) (periplasm) | Two linked disacharide tetrapeptide and tripeptide murein units (uncrosslinked, middle of chain) → N-Acetyl-D-glucosamine(anhydrous)N-Acetylmuramyl-tripeptide + N-Acetyl-D-glucosamine(anhydrous)N-Acetylmuramyl-tetrapeptide | periplasm | - | WP_011251624.1 or WP_011252959.1 or WP_011253406.1 or WP_011253800.1 or WP_024716634.1 or WP_034954025.1 | -